Galactose metabolism in Ligilactobacillus salivarius DSM 20555 = ATCC 11741
Subsystem of Lactobacillus salivarius DSM 20555 = ATCC 11741 (Tjmoutinho/Lactobacillus), a genome-scale metabolic model of Ligilactobacillus salivarius DSM 20555 = ATCC 11741. It holds 13 reactions and 15 genes.
The model file names no subsystems; reactions are grouped by the subsystem or pathway that their identifiers have in BiGG, VMH, KEGG or MetaCyc, so a group may be only a fragment of its pathway.

1. UDPglucose 4-epimerase (rxn00214_c), EC 5.1.3.2
   UDP-glucose <=> UDP-galactose  (cytosol)
   Genes: 1423799_._3_._peg_._1101 or 1423799_._3_._peg_._1644 or 1423799_._3_._peg_._656

2. UDP-D-galactopyranose furanomutase (rxn00358_c), EC 5.4.99.9
   UDP-galactose <=> UDP-D-galacto-1,4-furanose  (cytosol)
   Genes: 1423799_._3_._peg_._1145

3. UTP:alpha-D-galactose-1-phosphate uridylyltransferase (rxn00355_c), EC 2.7.7.10
   UTP + D-Galactose 1-phosphate <=> PPi + UDP-galactose  (cytosol)
   Genes: 1423799_._3_._peg_._1575 or 1423799_._3_._peg_._657

4. Galactitol-1-phosphate:NAD oxidoreductase (rxn03856_c), EC 1.1.1.-, 1.1.1.251
   NAD + Galactitol 1-phosphate <=> NADH + H+ + D-Tagatose 6-phosphate  (cytosol)
   Genes: (1423799_._3_._peg_._928 or 1423799_._3_._peg_._929) or (1423799_._3_._peg_._928 or 1423799_._3_._peg_._929)

5. UTP:D-Tagatose 6-phosphate 1-phosphotransferase (rxn02316_c), EC 2.7.1.11
   UTP + D-Tagatose 6-phosphate <=> UDP + H+ + D-Tagatose 1,6-biphosphate  (cytosol)
   Genes: 1423799_._3_._peg_._1262 or 1423799_._3_._peg_._306

6. CTP:D-Tagatose 6-phosphate 1-phosphotransferase (rxn02315_c), EC 2.7.1.11
   CTP + D-Tagatose 6-phosphate <=> H+ + CDP + D-Tagatose 1,6-biphosphate  (cytosol)
   Genes: 1423799_._3_._peg_._1262 or 1423799_._3_._peg_._306

7. ATP:D-tagatose-6-phosphate 1-phosphotransferase (rxn02314_c), EC 2.7.1.11, 2.7.1.144, 2.7.1.56
   ATP + D-Tagatose 6-phosphate <=> ADP + H+ + D-Tagatose 1,6-biphosphate  (cytosol)
   Genes: 1423799_._3_._peg_._619 or 1423799_._3_._peg_._56 or (1423799_._3_._peg_._1262 or 1423799_._3_._peg_._306) or 1423799_._3_._peg_._655

8. ITP:D-Tagatose 6-phosphate 1-phosphotransferase (rxn02317_c), EC 2.7.1.11
   ITP + D-Tagatose 6-phosphate <=> H+ + IDP + D-Tagatose 1,6-biphosphate  (cytosol)
   Genes: 1423799_._3_._peg_._1262 or 1423799_._3_._peg_._306

9. a-galactosidase (stachyose) (rxn02596_c), EC 3.2.1.22
   H2O + Stachyose => Galactose + Melitose  (cytosol)
   Genes: 1423799_._3_._peg_._1600 or 1423799_._3_._peg_._658

10. melibiose galactohydrolase (rxn00817_c), EC 3.2.1.22
   H2O + Melibiose <=> D-Glucose + Galactose  (cytosol)
   Genes: 1423799_._3_._peg_._1600 or 1423799_._3_._peg_._658

11. ATP:D-galactose 1-phosphotransferase (rxn00808_c), EC 2.7.1.6
   ATP + Galactose <=> ADP + H+ + D-Galactose 1-phosphate  (cytosol)
   Genes: 1423799_._3_._peg_._655

12. Raffinose galactohydrolase (rxn00818_c), EC 3.2.1.22
   H2O + Melitose => Sucrose + Galactose  (cytosol)
   Genes: 1423799_._3_._peg_._1600 or 1423799_._3_._peg_._658

13. rxn03838 (rxn03838_c), EC 3.2.1.22
   H2O + Manninotriose => Galactose + Melibiose  (cytosol)
   Genes: 1423799_._3_._peg_._1600 or 1423799_._3_._peg_._658

Genes: 1423799_._3_._peg_._1262, 1423799_._3_._peg_._306, 1423799_._3_._peg_._619, 1423799_._3_._peg_._56, 1423799_._3_._peg_._655, 1423799_._3_._peg_._1101, 1423799_._3_._peg_._1644, 1423799_._3_._peg_._656, 1423799_._3_._peg_._1145, 1423799_._3_._peg_._1600, 1423799_._3_._peg_._658, 1423799_._3_._peg_._928, 1423799_._3_._peg_._929, 1423799_._3_._peg_._1575, 1423799_._3_._peg_._657